iNovo_vanAB_2022 (GLBRC/iNovo), a genome-scale metabolic model of an organism or community that the file does not name: subsystems with one or two reactions
The model file names no subsystems; reactions are grouped by the subsystem or pathway that their identifiers have in BiGG, VMH, KEGG or MetaCyc, so a group may be only a fragment of its pathway.

Biomass and maintenance functions
1. ATP non-growth associated maintenance
   ATP + H2O => ADP + Orthophosphate  (cytosol)
   Genes: not_added

(aminomethyl)phosphonate degradation
1. diphosphate phosphohydrolase
   Diphosphate + H2O <=> 2 Orthophosphate  (cytosol)
   Genes: none (spontaneous)

Vitamin B6 metabolism
1. pyridoxine:oxygen oxidoreductase (deaminating)
   Pyridoxine + Oxygen <=> Pyridoxyal + Hydrogen peroxide  (cytosol)
   Genes: SARO_RS00240
2. ATP:pyridoxal 5'-phosphotransferase
   ATP + Pyridoxyal <=> ADP + Pyridoxal phosphate  (cytosol)
   Genes: not_added

Fatty Acid Degradation
1. acetyl-CoA:acetyl-CoA C-acetyltransferase
   2 Acetyl-CoA <=> CoA + Acetoacetyl-CoA  (cytosol)
   Genes: SARO_RS04040 or SARO_RS04340 or SARO_RS05335 or SARO_RS06110 or SARO_RS11610 or SARO_RS11820 or SARO_RS12600 or SARO_RS19665 or SARO_RS19705

Synthesis and degradation of ketone bodies
1. (S)-3-hydroxy-3-methylglutaryl-CoA acetoacetate-lyase (acetyl-CoA-forming)
   (S)-3-Hydroxy-3-methylglutaryl-CoA; => Acetyl-CoA + Acetoacetate  (cytosol)
   Genes: SARO_RS00880
2. succinyl-CoA:acetoacetate CoA-transferase
   Succinyl-CoA + Acetoacetate <=> Succinate + Acetoacetyl-CoA  (cytosol)
   Genes: SARO_RS02825 or SARO_RS02835 or SARO_RS19990 or SARO_RS19995

superpathway of chorismate metabolism
1. GTP 7,8-8,9-dihydrolase
   GTP + H2O => 7,8-Dihydroneopterin 3'-triphosphate + Formate  (cytosol)
   Genes: SARO_RS06150 or SARO_RS10090 or SARO_RS19050

Glycerolipid metabolism
1. acyl-CoA:sn-glycerol-3-phosphate 1-O-acyltransferase
   sn-Glycerol 3-phosphate + Acyl-CoA => 1-Acyl-sn-glycerol 3-phosphate + CoA  (cytosol)
   Genes: SARO_RS09010 or SARO_RS11910
2. acyl-CoA:1-acyl-sn-glycerol-3-phosphate 2-O-acyltransferase
   1-Acyl-sn-glycerol 3-phosphate + Acyl-CoA => 1,2-Diacyl-sn-glycerol 3-phosphate; + CoA  (cytosol)
   Genes: SARO_RS03485 or SARO_RS04910

Sulfur metabolism
1. adenosine 3',5'-bisphosphate,sulfite:oxidized-thioredoxin oxidoreductase (3'-phosphoadenosine-5'-phosphosulfate -forming)
   Thioredoxin + 3'-Phosphoadenylyl sulfate => Thioredoxin disulfide + Sulfite + Adenosine 3',5'-bisphosphate;  (cytosol)
   Genes: SARO_RS12905
2. hydrogen-sulfide:NADP+ oxidoreductase
   Sulfite + 3 NADPH + 3 H+ => Hydrogen sulfide + 3 NADP+ + 3 H2O  (cytosol)
   Genes: SARO_RS12895

beta-alanine biosynthesis II
1. Propanoate:CoA ligase (AMP-forming)
   ATP + Propanoate + CoA <=> Adenosine 5'-monophosphate + Diphosphate + Propanoyl-CoA  (cytosol)
   Genes: SARO_RS13225 or SARO_RS13240

Toluene degradation
1. 4-hydroxybenzaldehyde NAD+ oxidoreductase
   4-hydroxybenzaldehyde + NAD+ + H2O => 4-Hydroxybenzoic acid + NADH + H+  (cytosol)
   Genes: not_added

beta-Alanine metabolism
1. (R)-Pantoate:beta-alanine ligase (AMP-forming)
   ATP + Pantoate + Alanine => Adenosine 5'-monophosphate + Diphosphate + Pantothenate  (cytosol)
   Genes: SARO_RS16855

D-Glutamine and D-glutamate metabolism
1. UDP-N-acetylmuramate:L-alanine ligase (ADP-forming)
   ATP + UDP-N-acetylmuramate + Alanine => ADP + Orthophosphate + UDP-N-acetylmuramoyl-L-alanine  (cytosol)
   Genes: SARO_RS05655 or SARO_RS07145
2. UDP-N-acetylmuramoyl-L-alanine:D-glutamate ligase(ADP-forming)
   ATP + UDP-N-acetylmuramoyl-L-alanine + D-Glutamate => ADP + Orthophosphate + UDP-N-acetylmuramoyl-L-alanyl-D-glutamate  (cytosol)
   Genes: SARO_RS05640

superpathway of branched chain amino acid biosynthesis
1. (R)-2,3-dihydroxy-3-methylbutanoate:NADP+ oxidoreductase (isomerizing)
   (S)-2-Acetolactate + NADPH + H+ => (R)-2,3-Dihydroxy-3-methylbutanoate + NADP+  (cytosol)
   Genes: SARO_RS11385

Polycyclic aromatic hydrocarbon degradation
1. carotenoid beta-end group lyase2
   Lycopene => gamma-Carotene  (cytosol)
   Genes: SARO_RS09095

Fluorobenzoate degradation
1. ATP:N-acetyl-D-glucosamine 1-phosphotransferase
   N-acetyl-d-glucosamine + ATP => N-acetyl-alpha-d-glucosamine 1-phosphate + ADP  (cytosol)
   Genes: SARO_RS10055

Nitrogen metabolism
1. carbonate hydro-lyase (carbon-dioxide-forming)
   CO2 + H2O => Bicarbonate + H+  (cytosol)
   Genes: SARO_RS09625 or SARO_RS13195